# Oxidative phosphorylation - Pseudomonas sp. Os17
KEGG pathway psos00190
Organism: Pseudomonas sp. Os17 (Prokaryotes > Bacteria > other Gammaproteobacteria > Pseudomonas)
Genes are placed on KEGG's reference pathway by orthology. The organism may not use every step.
Class: Metabolism > Energy metabolism

Reactions
- Succinate + Quinone => Fumarate + Hydroquinone. Quinone + Succinate <=> Hydroquinone + Fumarate (R02164, EC 1.3.5.1). Catalysed by succinate dehydrogenase flavoprotein subunit: sdhA (POS17_1737); succinate dehydrogenase iron-sulfur subunit: sdhB (POS17_1738); succinate dehydrogenase cytochrome b subunit: POS17_1735; succinate dehydrogenase membrane anchor subunit: POS17_1736.
- Ubiquinone + NADH + H+ => Ubiquinol + NAD+. Ubiquinone + NADH + H+ + 4 H+ <=> Ubiquinol + NAD+ + 4 H+ (R11945, EC 7.1.1.2). Catalysed by NADH-quinone oxidoreductase subunit A: nuoA (POS17_4018); NADH-quinone oxidoreductase subunit B: POS17_4019; NADH-quinone oxidoreductase subunit E: POS17_4021; NADH-quinone oxidoreductase subunit F: POS17_4022; NADH-quinone oxidoreductase subunit G: nuoG (POS17_4023); NADH-quinone oxidoreductase subunit H: nuoH (POS17_4024); NADH-quinone oxidoreductase subunit I: POS17_4025; NADH-quinone oxidoreductase subunit J: nuoJ (POS17_4026); NADH-quinone oxidoreductase subunit K: nuoK (POS17_4027); NADH-quinone oxidoreductase subunit L: nuoL (POS17_4028); NADH-quinone oxidoreductase subunit M: nuoM (POS17_4029); NADH-quinone oxidoreductase subunit N: nuoN (POS17_4030); NADH-quinone oxidoreductase subunit C/D: POS17_4020.

Other genes on the map
- POS17_5263: NADH dehydrogenase [K03885; EC 1.6.5.9]
- petA (POS17_5060): ubiquinol-cytochrome c reductase, iron-sulfur subunit [K00411; EC 7.1.1.8]
- petB (POS17_5059): ubiquinol-cytochrome c reductase, cytochrome b [K00412]
- POS17_5058: ubiquinol-cytochrome c reductase, cytochrome c1 [K00413]
- POS17_0073: protoheme IX farnesyltransferase [K02257; EC 2.5.1.141]
- POS17_5015: protoheme IX farnesyltransferase [K02257; EC 2.5.1.141]
- cyoD_2 (POS17_5016): cytochrome o ubiquinol oxidase subunit IV [K02300]
- ctaE (POS17_0068): cytochrome c oxidase subunit III [K02276; EC 7.1.1.9]
- ctaD (POS17_0066): cytochrome c oxidase subunit I [K02274; EC 7.1.1.9]
- ctaC (POS17_0065): cytochrome c oxidase subunit II [K02275; EC 7.1.1.9]
- ctaG (POS17_0067): cytochrome C oxidase assembly protein [K02258]
- POS17_0072: cytochrome oxidase assembly protein [K02259; EC 1.17.99.9]
- POS17_1942: cbb3-type cytochrome c oxidase subunit I [K00404; EC 7.1.1.9]
- ccoN2 (POS17_1946): cbb3-type cytochrome c oxidase subunit I [K00404; EC 7.1.1.9]
- ccoN_3 (POS17_3226): cbb3-type cytochrome c oxidase subunit I [K00404; EC 7.1.1.9]
- ccoO_1 (POS17_1941): cbb3-type cytochrome c oxidase subunit II [K00405]
- ccoO_2 (POS17_1945): cbb3-type cytochrome c oxidase subunit II [K00405]
- ccoQ_1 (POS17_1940): cytochrome c oxidase, cbb3-type, CcoQ subunit [K00407]
- ccoQ_2 (POS17_1944): cytochrome c oxidase, cbb3-type, CcoQ subunit [K00407]
- ccoP_1 (POS17_1939): cytochrome c oxidase, cbb3-type subunit III [K00406]
- ccoP_2 (POS17_1943): cytochrome c oxidase, cbb3-type subunit III [K00406]
- cyoC_2 (POS17_5017): cytochrome o ubiquinol oxidase subunit III [K02299]
- cyoB_2 (POS17_5018): cytochrome o ubiquinol oxidase subunit I [K02298; EC 7.1.1.3]
- cyoA (POS17_5019): cytochrome o ubiquinol oxidase subunit II [K02297; EC 7.1.1.3]
- cydA_2 (POS17_5326): cytochrome d ubiquinol oxidase, subunit I [K00425; EC 7.1.1.7]
- cydA_1 (POS17_3889): cytochrome d ubiquinol oxidase subunit I [K00425; EC 7.1.1.7]
- cydB2 (POS17_5325): cytochrome d ubiquinol oxidase, subunit II [K00426; EC 7.1.1.7]
- cydB_1 (POS17_3890): cytochrome d ubiquinol oxidase subunit II [K00426; EC 7.1.1.7]
- POS17_0322: cytochrome c2 [K08738]
- PMI35_06331 (POS17_5142): cytochrome c2 [K08738]
- POS17_4797: methyl-accepting chemotaxis protein [K08738]
- atpA (POS17_6179): ATP synthase F1, alpha subunit [K02111; EC 7.1.2.2, 7.2.2.1]
- atpD (POS17_6177): ATP synthase F1, beta subunit [K02112; EC 7.1.2.2, 7.2.2.1]
- atpG (POS17_6178): ATP synthase F0F1 subunit gamma [K02115]
- POS17_6180: F0F1 ATP synthase subunit delta [K02113]
- atpC (POS17_6176): ATP synthase F1, epsilon subunit [K02114]
- atpB (POS17_6183): ATP synthase F0, A subunit [K02108]
- POS17_6181: F0F1 ATP synthase subunit B [K02109]
- POS17_6182: F0F1 ATP synthase subunit C [K02110]
- POS17_2586: DHH family protein [K01507; EC 3.6.1.1]
- POS17_5436: inorganic pyrophosphatase [K01507; EC 3.6.1.1]
- POS17_5934: polyphosphate kinase [K00937; EC 2.7.4.1]
- POS17_4956: polyphosphate kinase 2 [K22468; EC 2.7.4.34]

Modules complete in this genome
- Cytochrome c oxidase, cbb3-type (M00156)
- NADH:quinone oxidoreductase, prokaryotes (M00144)
- Succinate dehydrogenase, prokaryotes (M00149)
- Cytochrome bc1 complex respiratory unit (M00151)
- Cytochrome c oxidase, prokaryotes (M00155)
- Cytochrome o ubiquinol oxidase (M00417)
- F-type ATPase, prokaryotes and chloroplasts (M00157)
